One subsystem of 265669.9 (emmamglass/PATHGENN), a genome-scale metabolic model of Listeria monocytogenes serotype 4b str. F2365: 7 reactions and 24 genes.
The model file names no subsystems; reactions are grouped by the subsystem or pathway that their identifiers have in BiGG, VMH, KEGG or MetaCyc, so a group may be only a fragment of its pathway.
Identifiers like rop:ROP_71870 are KEGG genes, often of other species, which seem to stand in for this genome's matching genes.

reaction | equation | compartment | EC | gene rule | PMID
Hydrogen selenide:NADP+ oxidoreductase | Selenite + 3 NADPH + 4 H+ <-> Selenide + 3 H2O + 3 NADP | cytosol | 1.8.1.-, 1.8.1.9 | rop:ROP_71870 or mvq:MYVA_2637 or git:C6V83_10585 or chg:AXF12_10775 or elm:ELI_0642 or nom:AAT17_03620 or hcv:FTV88_2844 or lmo:lmo2478 or cte:CT1512 | -
Selenide,Water Dikinase | H2O + ATP + Selenide <-> Selenophosphate + Phosphate + AMP + H+ | cytosol | 2.7.9.3 | mbs:MRBBS_2005 | -
methaneselenol:NADP+ oxidoreductase | Methylselenic acid + 2 NADPH + 3 H+ <-> Methaneselenol + 2 H2O + 2 NADP | cytosol | 1.8.1.9 | rop:ROP_71870 or mvq:MYVA_2637 or git:C6V83_10585 or chg:AXF12_10775 or elm:ELI_0642 or nom:AAT17_03620 or hcv:FTV88_2844 or lmo:lmo2478 or cte:CT1512 | -
ATP:selenate adenylyltransferase | Selenate + ATP <-> PPi + Adenylylselenate | cytosol | 2.7.7.4 | dvn:HQ394_03370 or fer:FNB15_04195 or nio:NITINOP_1277 or pmob:HG718_01310 or bsk:BCA52141_I1379 or bsym:CIT39_26695 | -
O-phosphorylhomoserine phosphate-lyase (adding selenocysteine) | Selenocysteine + O-Phosphorylhomoserine <-> Phosphate + Selenocystathionine | cytosol | 2.5.1.48 | lmf:LMOf2365_1704 | -
Selenocystathionine L-homocysteine-lyase (deaminating) | Selenocystathionine + H2O <-> Selenohomocysteine + NH3 + Pyruvate | cytosol | 4.4.1.8 | fia:NA23_01565 or lmf:LMOf2365_1703 or lmf:LMOf2365_2341 | -
5-methyltetrahydropteroyltri-L-glutamate:L-selenohomocysteine Se-methyltransferase | 5-Methyltetrahydropteroyltri-L-glutamate + Selenohomocysteine <-> Selenomethionine + Tetrahydropteroyltri-L-glutamate | cytosol | 2.1.1.13, 2.1.1.14 | lmf:LMOf2365_0862 or lmf:LMOf2365_1705 or daa:AKL17_2636 or sagr:SAIL_20510 | -

Genes: rop:ROP_71870, mvq:MYVA_2637, git:C6V83_10585, chg:AXF12_10775, elm:ELI_0642, nom:AAT17_03620, hcv:FTV88_2844, lmo:lmo2478, cte:CT1512, fia:NA23_01565, lmf:LMOf2365_1703, lmf:LMOf2365_2341, dvn:HQ394_03370, fer:FNB15_04195, nio:NITINOP_1277, pmob:HG718_01310, bsk:BCA52141_I1379, bsym:CIT39_26695, lmf:LMOf2365_0862, lmf:LMOf2365_1705, daa:AKL17_2636, sagr:SAIL_20510, lmf:LMOf2365_1704, mbs:MRBBS_2005

Subsystem: Selenocompound metabolism